Cardiolipin Biosynthesis CL(a-13:0/i-13:0/i-13:0/a-21:0) (SMP0045706, PW046612)

Organism: Homo sapiens
Category: Disease

Description:
Cardiolipin (CL) is an important component of the inner mitochondrial membrane where it constitutes about 20% of the total lipid composition. It is essential for the optimal function of numerous enzymes that are involved in mitochondrial energy metabolism. (Wikipedia) Cardiolipin biosynthesis occurs mainly in the mitochondria, but there also exists an alternative synthesis route for CDP-diacylglycerol that takes place in the endoplasmic reticulum. This second route may supplement this pathway. All membrane-localized enzymes are coloured dark green in the image. First, dihydroxyacetone phosphate (or glycerone phosphate) from glycolysis is used by the cytosolic enzyme glycerol-3-phosphate dehydrogenase [NAD(+)] to synthesize sn-glycerol 3-phosphate. Second, the mitochondrial outer membrane enzyme glycerol-3-phosphate acyltransferase esterifies an acyl-group to the sn-1 position of sn-glycerol 3-phosphate to form 1-acyl-sn-glycerol 3-phosphate (lysophosphatidic acid or LPA). Third, the enzyme 1-acyl-sn-glycerol-3-phosphate acyltransferase converts LPA into phosphatidic acid (PA or 1,2-diacyl-sn-glycerol 3-phosphate) by esterifying an acyl-group to the sn-2 position of the glycerol backbone. PA is then transferred to the inner mitochondrial membrane to continue cardiolipin synthesis. Fourth, magnesium-dependent phosphatidate cytidylyltransferase catalyzes the conversion of PA into CDP-diacylglycerol. Fifth, CDP-diacylglycerol--glycerol-3-phosphate 3-phosphatidyltransferase synthesizes phosphatidylglycerophosphate (PGP). Sixth, phosphatidylglycerophosphatase and protein-tyrosine phosphatase dephosphorylates PGP to form phosphatidylglycerol (PG). Last, cardiolipin synthase catalyzes the synthesis of cardiolipin by transferring a phosphatidyl group from a second CDP-diacylglycerol to PG. It requires a divalent metal cation cofactor. Newly synthesized cardiolipins undergo remodeling, a process carried out by the enzyme tafazzin. A mutated tafazzin gene disrupts this post-synthetic remodeling and causes Barth syndrome (BTHS), an X-linked human disease (PMID: 16973164). BTHS patients seem to lack acyl specificity and consequently, many potential cardiolipin species can exist (PMID: 16226238).

Reactions:
1. NADH + Dihydroxyacetone phosphate + Hydrogen Ion => NAD + Glycerol 3-phosphate; catalysed by Glycerol-3-phosphate dehydrogenase [NAD(+)], cytoplasmic (GPD1)
2. Anteisotridecanoyl-CoA + Glycerol 3-phosphate => Coenzyme A + LPA(a-13:0/0:0); catalysed by Glycerol-3-phosphate acyltransferase 1, mitochondrial (GPAM)
3. LPA(a-13:0/0:0) + Isotridecanoyl-CoA => Coenzyme A + PA(a-13:0/i-13:0); catalysed by 1-acyl-sn-glycerol-3-phosphate acyltransferase epsilon (AGPAT5)
4. Cytidine triphosphate + PA(a-13:0/i-13:0) => CDP-DG(a-13:0/i-13:0) + Pyrophosphate; catalysed by Phosphatidate cytidylyltransferase 2 (CDS2); EC 2.7.7.41
5. CDP-DG(a-13:0/i-13:0) + Glycerol 3-phosphate => Cytidine monophosphate + PGP(a-13:0/i-13:0); catalysed by CDP-diacylglycerol--glycerol-3-phosphate 3-phosphatidyltransferase, mitochondrial (PGS1); EC 2.7.8.5
6. PGP(a-13:0/i-13:0) + Water => PG(a-13:0/i-13:0) + Phosphate; catalysed by Phosphatidylglycerophosphatase and protein-tyrosine phosphatase 1 (PTPMT1)
7. PG(a-13:0/i-13:0) + CDP-DG(i-13:0/a-21:0) => Cytidine monophosphate + CL(a-13:0/i-13:0/i-13:0/a-21:0); catalysed by Cardiolipin synthase (CRLS1)

Linked pathways:
Glycolysis via Dihydroxyacetone phosphate

Proteins:
Phosphatidate cytidylyltransferase 2 (CDS2, O95674); Cardiolipin synthase (CRLS1, Q9UJA2); CDP-diacylglycerol--glycerol-3-phosphate 3-phosphatidyltransferase, mitochondrial (PGS1, Q32NB8); Glycerol-3-phosphate acyltransferase 1, mitochondrial (GPAM, Q9HCL2); Glycerol-3-phosphate dehydrogenase [NAD(+)], cytoplasmic (GPD1, P21695); Phosphatidylglycerophosphatase and protein-tyrosine phosphatase 1 (PTPMT1, Q8WUK0); 1-acyl-sn-glycerol-3-phosphate acyltransferase epsilon (AGPAT5, Q9NUQ2)

Metabolites:
Anteisotridecanoyl-CoA; CDP-DG(a-13:0/i-13:0); CDP-DG(i-13:0/a-21:0); CL(a-13:0/i-13:0/i-13:0/a-21:0); Coenzyme A; Cytidine monophosphate; Cytidine triphosphate; Dihydroxyacetone phosphate; Glycerol 3-phosphate; Hydrogen Ion; Isotridecanoyl-CoA; LPA(a-13:0/0:0); NAD; NADH; PA(a-13:0/i-13:0); PG(a-13:0/i-13:0); PGP(a-13:0/i-13:0); Phosphate; Pyrophosphate; Water

References:
PMID 16678169, PMID 21173190, PMID 22409430, PMID 18238778, PMID 16460752, PMID 24549054, PMID 7772607, PMID 14702039, PMID 17974005